Glycerophospholipid metabolism in Staphylococcus epidermidis M23864W2grey (part 2 of 2)
Subsystem of AGORA2 Staphylococcus epidermidis M23864W2grey, a genome-scale metabolic model of Staphylococcus epidermidis M23864W2grey, version 2.01. It holds 174 reactions and 67 genes.

89. isohexadecanoyl-1-acylglycerol-3-phosphate O-acyltransferase, EC 2.3.1.51
   1-isohexadecanoyl-sn-glycerol 3-phosphate (14-methyl-pentadecanoyl, iso-C16) + fa6coa,Iso-C16:0 CoA Isohexadecanoyl-CoA => Coenzyme A + proton + 1,2-diisohexadecanoyl-sn-glycerol 3-phosphate (14-methyl-pentadecanoyl, iso-C16)  (cytosol)
   Genes: HMPREF0794_RS10780 or EQW00_RS05675

90. isohexadecanoyl-phosphatidate cytidylyltransferase, EC 2.7.7.41
   CTP + proton + 1,2-diisohexadecanoyl-sn-glycerol 3-phosphate (14-methyl-pentadecanoyl, iso-C16) => CDP-1,2-diisohexadecanoylglycerol (14-methyl-pentadecanoyl, iso-C16) + Diphosphate  (cytosol)
   Genes: HMPREF0794_RS08630 or EQW00_RS07940

91. isohexadecanoyl-CDPdiacylglycerolsn-glycerol-3-phosphate 3-phosphatidyltransferase, EC 2.7.8.5
   CDP-1,2-diisohexadecanoylglycerol (14-methyl-pentadecanoyl, iso-C16) + Glycerol 3-phosphate => CMP + proton + Phosphatidylglycerophosphate (14-methylpentadecanoyl, iso-C16)  (cytosol)
   Genes: pgsA or HMPREF0794_RS08740

92. isoheptadecanoyl-glycerol-3-phosphate O-acyltransferase, EC 2.3.1.15
   Glycerol 3-phosphate + fa11coa, Iso-C17:0 CoA Isoheptadecanoyl-CoA => 1-isoheptadecanoyl-sn-glycerol 3-phosphate (15-methyl-hexadecanoyl, iso-C17) + Coenzyme A  (cytosol)
   Genes: plsY or (HMPREF0794_RS08475 and HMPREF0794_RS09075)

93. isoheptadecanoyl-1-acylglycerol-3-phosphate O-acyltransferase, EC 2.3.1.51
   1-isoheptadecanoyl-sn-glycerol 3-phosphate (15-methyl-hexadecanoyl, iso-C17) + fa11coa, Iso-C17:0 CoA Isoheptadecanoyl-CoA => Coenzyme A + 1,2-diisoheptadecanoyl-sn-glycerol 3-phosphate (15-methyl-hexadecanoyl, iso-C17)  (cytosol)
   Genes: HMPREF0794_RS10780 or EQW00_RS05675

94. isoheptadecanoyl-phosphatidate cytidylyltransferase, EC 2.7.7.41
   CTP + proton + 1,2-diisoheptadecanoyl-sn-glycerol 3-phosphate (15-methyl-hexadecanoyl, iso-C17) => CDP-1,2-diisoheptadecanoylglycerol (15-methyl-hexadecanoyl, iso-C17) + Diphosphate  (cytosol)
   Genes: HMPREF0794_RS08630 or EQW00_RS07940

95. isoheptadecanoyl-CDPdiacylglycerolsn-glycerol-3-phosphate 3-phosphatidyltransferase, EC 2.7.8.5
   CDP-1,2-diisoheptadecanoylglycerol (15-methyl-hexadecanoyl, iso-C17) + Glycerol 3-phosphate => CMP + proton + Phosphatidylglycerophosphate (15-methyl-hexadecanoyl, iso-C17)  (cytosol)
   Genes: HMPREF0794_RS08740 or pgsA

96. isoheptadecanoyl-Phosphatidylglycerophosphate phosphohydrolase, EC 3.1.3.27
   Water + Phosphatidylglycerophosphate (15-methyl-hexadecanoyl, iso-C17) => Phosphatidylglycerol (15-methyl-hexadecanoyl, iso-C17) + hydrogenphosphate  (cytosol)

97. isoheptadecanoyl-CDPdiacylglycerol-serine O-phosphatidyltransferase, EC 2.7.8.8
   CDP-1,2-diisoheptadecanoylglycerol (15-methyl-hexadecanoyl, iso-C17) + L-serine => CMP + proton + Phosphatidylserine (15-methyl-hexadecanoyl, iso-C17)  (cytosol)

98. isoheptadecanoyl-phosphatidylserine decarboxylase, EC 4.1.1.65
   proton + Phosphatidylserine (15-methyl-hexadecanoyl, iso-C17) => Carbon dioxide + Phosphatidylethanolamine (15-methyl-hexadecanoyl, iso-C17)  (cytosol)

99. isoheptadecanoyl-phosphatidic acid phosphatase, EC 3.1.3.4
   Water + 1,2-diisoheptadecanoyl-sn-glycerol 3-phosphate (15-methyl-hexadecanoyl, iso-C17) => 1,2-Diisoheptadecanoyl-sn-glycerol + hydrogenphosphate  (cytosol)

100. isoheptadecanoyl-Diacylglycerol kinase, EC 2.7.1.107
   1,2-Diisoheptadecanoyl-sn-glycerol + ATP => ADP + proton + 1,2-diisoheptadecanoyl-sn-glycerol 3-phosphate (15-methyl-hexadecanoyl, iso-C17)  (cytosol)
   Genes: WP_001830377.1 or EQW00_RS06400 or HMPREF0794_RS10090

101. glycerol-3-phosphate cytidylyltransferase, EC 2.7.7.39
   CTP + Glycerol 3-phosphate + proton => CDPglycerol + Diphosphate  (cytosol)
   Genes: HMPREF0794_RS03410 or tagD

102. Glycerol-3-Phosphate Dehydrogenase (NAD), EC 1.1.1.94
   Glycerol 3-phosphate + Nicotinamide adenine dinucleotide <=> Dihydroxyacetone phosphate + proton + Nicotinamide adenine dinucleotide - reduced  (cytosol)
   Genes: HMPREF0794_RS09655 or HMPREF0794_RS09655

103. Alkaline Phosphatase, EC 3.1.3.1
   Dihydroxyacetone phosphate + Water => glycerone + hydrogenphosphate  (cytosol)
   Genes: HMPREF0794_RS06050 or uptA or EQW00_RS01715

104. glycerol-3-phosphate dehydrogenase (NADP), EC 1.1.1.94
   Glycerol 3-phosphate + Nicotinamide adenine dinucleotide phosphate => Dihydroxyacetone phosphate + proton + Nicotinamide adenine dinucleotide phosphate - reduced  (cytosol)
   Genes: HMPREF0794_RS09655 or HMPREF0794_RS09655

105. glycerol-3-phosphate dehydrogenase (ubiquinone-8), EC 1.1.99.5
   Glycerol 3-phosphate + Ubiquinone-8 => Dihydroxyacetone phosphate + Ubiquinol-8  (cytosol)
   Genes: EQW00_RS07740 or HMPREF0794_RS08830

106. glycerol-3-phosphate dehydrogenase (menaquinone-8), EC 1.1.99.5
   Glycerol 3-phosphate + Menaquinone 8 => Dihydroxyacetone phosphate + Menaquinol 8  (cytosol)
   Genes: HMPREF0794_RS08830 or EQW00_RS07740

107. glycerol-3-phosphate dehydrogenase (demethylmenaquinone-8), EC 1.1.99.5
   2-Demethylmenaquinone 8 + Glycerol 3-phosphate => 2-Demethylmenaquinol 8 + Dihydroxyacetone phosphate  (cytosol)
   Genes: HMPREF0794_RS08830 or EQW00_RS07740

108. glycerol 3 phosphate dehydrogenase FAD irreversible
   Flavin adenine dinucleotide oxidized + Glycerol 3-phosphate => Dihydroxyacetone phosphate + Flavin adenine dinucleotide reduced  (cytosol)
   Genes: HMPREF0794_RS08830 or EQW00_RS07740

109. Phosphatidylserine syntase (n-C18:0), EC 2.7.8.8
   CDP-1,2-dioctadecanoylglycerol + L-serine => CMP + proton + phosphatidylserine (dioctadecanoyl, n-C18:0)  (cytosol)

110. Phosphatidylserine decarboxylase (n-C18:0), EC 4.1.1.65
   proton + phosphatidylserine (dioctadecanoyl, n-C18:0) => Carbon dioxide + phosphatidylethanolamine (dioctadecanoyl, n-C18:0)  (cytosol)

111. anteisopentadecanoyl-UDP-glucosyltransferase (monoglucosyl)
   1,2-Dianteisopentadecanoyl-sn-glycerol + UDPglucose <=> proton + Monoglucosyl-1,2 dianteisopentadecanoylglycerol + UDP  (cytosol)
   Genes: HMPREF0794_RS07550

112. anteisopentadecanoyl-UDP-glucosyltransferase (diglucosyl)
   Monoglucosyl-1,2 dianteisopentadecanoylglycerol + UDPglucose <=> Diglucosyl-1,2 dianteisopentadecanoylglycerol + proton + UDP  (cytosol)
   Genes: HMPREF0794_RS07550

113. N-Acyl-L-amino-acid amidohydrolase
   N-Acyl-L-amino acid + Water <=> R total + proton + L-2-Amino acid  (cytosol)
   Genes: WP_002456745.1 or EQW00_RS01085

114. 1,2-Diacyl-3-beta-D-galactosyl-sn-glycerol acylhydrolase
   D-Galactosyldiacylglycerol + 2 Water <=> Galactosylglycerol + 2 R total + 2 proton  (cytosol)
   Genes: HMPREF0794_RS05540 or HMPREF0794_RS05700 or lip

115. 6-carboxyhexanoate-CoA ligase, EC 6.2.1.14
   ATP + Coenzyme A + Pimelate => AMP + Pimeloyl-CoA + Diphosphate  (cytosol)

116. CTP:D-fructose-6-phosphate 1-phosphotransferase
   CTP + D-Fructose 6-phosphate <=> CDP + D-Fructose 1,6-bisphosphate + proton  (cytosol)
   Genes: EQW00_RS11005 or HMPREF0794_RS04135 or HMPREF0794_RS04140

117. diacylglycerol kinase (n-C12:0), EC 2.7.1.107
   1,2-Diacyl-sn-glycerol (didodecanoyl, n-C12:0) + ATP => ADP + proton + 1,2-didodecanoyl-sn-glycerol 3-phosphate  (cytosol)
   Genes: EQW00_RS06400 or WP_001830377.1 or HMPREF0794_RS10090

118. diacylglycerol kinase (n-C14:0), EC 2.7.1.107
   1,2-Diacyl-sn-glycerol (ditetradecanoyl, n-C14:0) + ATP => ADP + proton + 1,2-ditetradecanoyl-sn-glycerol 3-phosphate  (cytosol)
   Genes: HMPREF0794_RS10090 or WP_001830377.1 or EQW00_RS06400

119. diacylglycerol kinase (n-C14:1), EC 2.7.1.107
   1,2-Diacyl-sn-glycerol (ditetradec-7-enoyl, n-C14:1) + ATP => ADP + proton + 1,2-ditetradec-7-enoyl-sn-glycerol 3-phosphate  (cytosol)
   Genes: HMPREF0794_RS10090 or EQW00_RS06400 or WP_001830377.1

120. diacylglycerol kinase (n-C16:0), EC 2.7.1.107
   1,2-Diacyl-sn-glycerol (dihexadecanoyl, n-C16:0) + ATP => ADP + proton + 1,2-dihexadecanoyl-sn-glycerol 3-phosphate  (cytosol)
   Genes: WP_001830377.1 or EQW00_RS06400 or HMPREF0794_RS10090

121. diacylglycerol kinase (n-C16:1), EC 2.7.1.107
   1,2-Diacyl-sn-glycerol (dihexadec-9-enoyl, n-C16:1) + ATP => ADP + proton + 1,2-dihexadec-9-enoyl-sn-glycerol 3-phosphate  (cytosol)
   Genes: HMPREF0794_RS10090 or WP_001830377.1 or EQW00_RS06400

122. diacylglycerol kinase (n-C18:1), EC 2.7.1.107
   1,2-Diacyl-sn-glycerol (dioctadec-11-enoyl, n-C18:1) + ATP => ADP + proton + 1,2-dioctadec-11-enoyl-sn-glycerol 3-phosphate  (cytosol)
   Genes: EQW00_RS06400 or WP_001830377.1 or HMPREF0794_RS10090

123. Ethanolamine-Phosphate Cytidylyltransferase, EC 2.7.7.14
   (2-Aminoethyl)phosphonate + CTP + proton => CMP-2-aminoethylphosphonate + Diphosphate  (cytosol)
   Genes: HMPREF0794_RS10210

124. Glycerophosphodiester Phosphodiesterase (Glycerophosphocholine), EC 3.1.4.2, 3.1.4.46
   sn-Glycero-3-phosphocholine + Water => Choline + Glycerol 3-phosphate + proton  (cytosol)
   Genes: (HMPREF0794_RS08050 or HMPREF0794_RS05025 or WP_000958858.1 or WP_002439066.1 or EQW00_RS08535 or HMPREF0794_RS10750 or EQW00_RS05705) or HMPREF0794_RS02305

125. Choline dehydrogenase (NADP)
   Choline + Nicotinamide adenine dinucleotide phosphate <=> betaine aldehyde + proton + Nicotinamide adenine dinucleotide phosphate - reduced  (cytosol)
   Genes: HMPREF0794_RS03010 or WP_001832329.1 or WP_001829310.1 or HMPREF0794_RS03585

126. Choline Kinase, EC 2.7.1.32
   ATP + Choline => ADP + choline phosphate(1-) + proton  (cytosol)
   Genes: HMPREF0794_RS03980 or WP_002445774.1

127. Phosphatidylcholine:Sterol O-Acyltransferase, EC 2.3.1.43
   cholesterol + Phosphatidylcholine => lysophosphatidylcholine + cholesterol ester  (cytosol)
   Genes: HMPREF0794_RS05260 or WP_002456777.1

128. Lysolecithin 2,3-acylmutase
   2-Acyl-Sn-Glycero-3-Phosphocholine <=> lysophosphatidylcholine  (cytosol)
   Genes: HMPREF0794_RS06745 or glmM or HMPREF0794_RS00065

129. Lysoplasmalogen Ethanolamine Phosphohydrolase, EC 3.1.4.38
   1-(1-Alkenyl)-Sn-Glycero-3-Phosphoethanolamine + Water => 1-(1-Alkenyl)-Sn-Glycerol + O-phosphonatoethanaminium(1-) + proton  (cytosol)
   Genes: WP_002456808.1

130. Phosphoethanolamine Cytidyltransferase, EC 2.7.7.14
   CTP + O-phosphonatoethanaminium(1-) + proton => CDP-ethanolamine(1-) + Diphosphate  (cytosol)
   Genes: HMPREF0794_RS10210

131. Alkyl Acylglycerol Phosphoethanolamine Transferase
   1-alkyl 2-acylglycerol + CDP-ethanolamine(1-) + proton => 1-alkyl 2-acylglycerol 3-phosphoethanolamine + CMP + Water  (cytosol)
   Genes: WP_002446226.1 or HMPREF0794_RS08240

132. S-Adenosyl-L-Methionine:Ethanolamine-Phosphate N-Methyltransferase, EC 2.1.1.103
   S-Adenosyl-L-methionine + O-phosphonatoethanaminium(1-) <=> N-methylethanolaminium phosphate(1-) + S-Adenosyl-L-homocysteine + proton  (cytosol)
   Genes: cobA

133. CTP:N-methylethanolamine-phosphate cytidylyltransferase
   N-methylethanolaminium phosphate(1-) + CTP + proton <=> CDP-N-methylethanolamine + Diphosphate  (cytosol)
   Genes: HMPREF0794_RS04170 or EQW00_RS11040

134. anteisopentadecanoyl-Diacylglycerol kinase, EC 2.7.1.107
   1,2-Dianteisopentadecanoyl-sn-glycerol + ATP => ADP + proton + 1,2-dianteisopentadecanoyl-sn-glycerol 3-phosphate (12-methyl-tetradecanoyl, anteiso-C15)  (cytosol)
   Genes: EQW00_RS06400 or WP_001830377.1 or HMPREF0794_RS10090

135. isohexadecanoyl-Diacylglycerol kinase, EC 2.7.1.107
   1,2-Diisohexadecanoyl-sn-glycerol + ATP => ADP + proton + 1,2-diisohexadecanoyl-sn-glycerol 3-phosphate (14-methyl-pentadecanoyl, iso-C16)  (cytosol)
   Genes: HMPREF0794_RS10090 or EQW00_RS06400 or WP_001830377.1

136. isopentadecanoyl-Diacylglycerol kinase, EC 2.7.1.107
   1,2-Diisopentadecanoyl-sn-glycerol + ATP => ADP + proton + 1,2-diisopentadecanoyl-sn-glycerol 3-phosphate (13-methyl-tetradecanoyl, iso-C15)  (cytosol)
   Genes: HMPREF0794_RS10090 or WP_001830377.1 or EQW00_RS06400

137. isotetradecanoyl-Diacylglycerol kinase, EC 2.7.1.107
   1,2-Diisotetradecanoyl-sn-glycerol + ATP => ADP + proton + 1,2-diisotetradecanoyl-sn-glycerol 3-phosphate (12-methyl-tridecanoyl, iso-C14)  (cytosol)
   Genes: HMPREF0794_RS10090 or EQW00_RS06400 or WP_001830377.1

138. Lysophospholipase L1 (2-acylglycerophosphoethanolamine, n-C12:0), EC 3.1.1.5
   1-Acyl-sn-glycero-3-phosphoethanolamine (n-C12:0) + Water => laurate + sn-Glycero-3-phosphoethanolamine + proton  (cytosol)
   Genes: EQW00_RS07735 or HMPREF0794_RS10935 or EQW00_RS05520 or HMPREF0794_RS08835

139. Glycerophosphodiester phosphodiesterase (Glycerophosphoethanolamine), EC 3.1.4.46
   sn-Glycero-3-phosphoethanolamine + Water => Ethanolamine + Glycerol 3-phosphate + proton  (cytosol)
   Genes: (HMPREF0794_RS10750 or EQW00_RS05705 or EQW00_RS08535 or WP_002439066.1 or HMPREF0794_RS05025 or HMPREF0794_RS08050 or WP_000958858.1) or HMPREF0794_RS02305

140. Lysophospholipase L1 (2-acylglycerophosphoethanolamine, n-C14:0), EC 3.1.1.5
   1-Acyl-sn-glycero-3-phosphoethanolamine (n-C14:0) + Water => sn-Glycero-3-phosphoethanolamine + proton + tetradecanoate (n-C14:0)  (cytosol)
   Genes: HMPREF0794_RS10935 or EQW00_RS07735 or HMPREF0794_RS08835 or EQW00_RS05520

141. Lysophospholipase L1 (2-acylglycerophosphoethanolamine, n-C14:1), EC 3.1.1.5
   1-Acyl-sn-glycero-3-phosphoethanolamine (n-C14:1) + Water => sn-Glycero-3-phosphoethanolamine + proton + tetradecenoate (n-C14:1)  (cytosol)
   Genes: HMPREF0794_RS08835 or EQW00_RS05520 or HMPREF0794_RS10935 or EQW00_RS07735

142. Lysophospholipase L1 (2-acylglycerophosphoethanolamine, n-C16:0), EC 3.1.1.5
   1-Acyl-sn-glycero-3-phosphoethanolamine (n-C16:0) + Water => sn-Glycero-3-phosphoethanolamine + proton + Hexadecanoate (n-C16:0)  (cytosol)
   Genes: HMPREF0794_RS10935 or EQW00_RS07735 or EQW00_RS05520 or HMPREF0794_RS08835

143. Lysophospholipase L1 (2-acylglycerophosphoethanolamine, n-C16:1), EC 3.1.1.5
   1-Acyl-sn-glycero-3-phosphoethanolamine (n-C16:1) + Water => sn-Glycero-3-phosphoethanolamine + proton + Hexadecenoate (n-C16:1)  (cytosol)
   Genes: HMPREF0794_RS10935 or EQW00_RS07735 or HMPREF0794_RS08835 or EQW00_RS05520

144. Lysophospholipase L1 (2-acylglycerophosphoethanolamine, n-C18:0), EC 3.1.1.5
   1-Acyl-sn-glycero-3-phosphoethanolamine (n-C18:0) + Water => sn-Glycero-3-phosphoethanolamine + proton + octadecanoate (n-C18:0)  (cytosol)
   Genes: HMPREF0794_RS08835 or EQW00_RS05520 or HMPREF0794_RS10935 or EQW00_RS07735

145. Lysophospholipase L1 (2-acylglycerophosphoethanolamine, n-C18:1), EC 3.1.1.5
   1-Acyl-sn-glycero-3-phosphoethanolamine (n-C18:1) + Water => sn-Glycero-3-phosphoethanolamine + proton + octadecenoate (n-C18:1)  (cytosol)
   Genes: EQW00_RS05520 or HMPREF0794_RS08835 or EQW00_RS07735 or HMPREF0794_RS10935

146. Lysophospholipase L1 (2-acylglycerophosphoglycerol, n-C12:0), EC 3.1.1.5
   1-Acyl-sn-glycero-3-phosphoglycerol (n-C12:0) + Water => laurate + Glycerophosphoglycerol + proton  (cytosol)
   Genes: HMPREF0794_RS08835 or EQW00_RS05520 or EQW00_RS07735 or HMPREF0794_RS10935

147. Glycerophosphodiester phosphodiesterase (Glycerophosphoglycerol), EC 3.1.4.46
   Glycerophosphoglycerol + Water => Glycerol 3-phosphate + Glycerol + proton  (cytosol)
   Genes: (EQW00_RS05705 or HMPREF0794_RS10750 or WP_000958858.1 or HMPREF0794_RS05025 or HMPREF0794_RS08050 or EQW00_RS08535 or WP_002439066.1) or HMPREF0794_RS02305

148. Lysophospholipase L1 (2-acylglycerophosphoglycerol, n-C14:0), EC 3.1.1.5
   1-Acyl-sn-glycero-3-phosphoglycerol (n-C14:0) + Water => Glycerophosphoglycerol + proton + tetradecanoate (n-C14:0)  (cytosol)
   Genes: HMPREF0794_RS10935 or EQW00_RS07735 or EQW00_RS05520 or HMPREF0794_RS08835

149. Lysophospholipase L1 (2-acylglycerophosphoglycerol, n-C14:1), EC 3.1.1.5
   1-Acyl-sn-glycero-3-phosphoglycerol (n-C14:1) + Water => Glycerophosphoglycerol + proton + tetradecenoate (n-C14:1)  (cytosol)
   Genes: HMPREF0794_RS08835 or EQW00_RS05520 or EQW00_RS07735 or HMPREF0794_RS10935

150. Lysophospholipase L1 (2-acylglycerophosphoglycerol, n-C16:0), EC 3.1.1.5
   1-Acyl-sn-glycero-3-phosphoglycerol (n-C16:0) + Water => Glycerophosphoglycerol + proton + Hexadecanoate (n-C16:0)  (cytosol)
   Genes: EQW00_RS05520 or HMPREF0794_RS08835 or EQW00_RS07735 or HMPREF0794_RS10935

151. Lysophospholipase L1 (2-acylglycerophosphoglycerol, n-C16:1), EC 3.1.1.5
   1-Acyl-sn-glycero-3-phosphoglycerol (n-C16:1) + Water => Glycerophosphoglycerol + proton + Hexadecenoate (n-C16:1)  (cytosol)
   Genes: HMPREF0794_RS08835 or EQW00_RS05520 or HMPREF0794_RS10935 or EQW00_RS07735

152. Lysophospholipase L1 (2-acylglycerophosphoglycerol, n-C18:0), EC 3.1.1.5
   1-Acyl-sn-glycero-3-phosphoglycerol (n-C18:0) + Water => Glycerophosphoglycerol + proton + octadecanoate (n-C18:0)  (cytosol)
   Genes: EQW00_RS07735 or HMPREF0794_RS10935 or EQW00_RS05520 or HMPREF0794_RS08835

153. Lysophospholipase L1 (2-acylglycerophosphoglycerol, n-C18:1), EC 3.1.1.5
   1-Acyl-sn-glycero-3-phosphoglycerol (n-C18:1) + Water => Glycerophosphoglycerol + proton + octadecenoate (n-C18:1)  (cytosol)
   Genes: EQW00_RS07735 or HMPREF0794_RS10935 or EQW00_RS05520 or HMPREF0794_RS08835

154. Lysophospholipase L2 (2-acylglycerophosphotidate, n-C12:0), EC 3.1.1.5
   2-dodecanoyl-sn-glycerol 3-phosphate + Water => laurate + Glycerol 3-phosphate + 2 proton  (cytosol)
   Genes: HMPREF0794_RS08835 or EQW00_RS05520 or HMPREF0794_RS10935 or EQW00_RS07735

155. Lysophospholipase L2 (2-acylglycerophosphotidate, n-C14:0), EC 3.1.1.5
   2-tetradecanoyl-sn-glycerol 3-phosphate + Water => Glycerol 3-phosphate + 2 proton + tetradecanoate (n-C14:0)  (cytosol)
   Genes: EQW00_RS07735 or HMPREF0794_RS10935 or EQW00_RS05520 or HMPREF0794_RS08835

156. Lysophospholipase L2 (2-acylglycerophosphotidate, n-C14:1), EC 3.1.1.5
   2-tetradec-7-enoyl-sn-glycerol 3-phosphate + Water => Glycerol 3-phosphate + 2 proton + tetradecenoate (n-C14:1)  (cytosol)
   Genes: EQW00_RS05520 or HMPREF0794_RS08835 or HMPREF0794_RS10935 or EQW00_RS07735

157. Lysophospholipase L2 (2-acylglycerophosphotidate, n-C16:0), EC 3.1.1.5
   2-hexadecanoyl-sn-glycerol 3-phosphate + Water => Glycerol 3-phosphate + 2 proton + Hexadecanoate (n-C16:0)  (cytosol)
   Genes: HMPREF0794_RS08835 or EQW00_RS05520 or HMPREF0794_RS10935 or EQW00_RS07735

158. Lysophospholipase L2 (2-acylglycerophosphotidate, n-C16:1), EC 3.1.1.5
   2-hexadec-9-enoyl-sn-glycerol 3-phosphate + Water => Glycerol 3-phosphate + 2 proton + Hexadecenoate (n-C16:1)  (cytosol)
   Genes: EQW00_RS05520 or HMPREF0794_RS08835 or HMPREF0794_RS10935 or EQW00_RS07735

159. Lysophospholipase L2 (2-acylglycerophosphotidate, n-C18:0), EC 3.1.1.5
   2-octadecanoyl-sn-glycerol 3-phosphate + Water => Glycerol 3-phosphate + 2 proton + octadecanoate (n-C18:0)  (cytosol)
   Genes: EQW00_RS05520 or HMPREF0794_RS08835 or HMPREF0794_RS10935 or EQW00_RS07735

160. Lysophospholipase L2 (2-acylglycerophosphotidate, n-C18:1), EC 3.1.1.5
   2-octadec-11-enoyl-sn-glycerol 3-phosphate + Water => Glycerol 3-phosphate + 2 proton + octadecenoate (n-C18:1)  (cytosol)
   Genes: EQW00_RS05520 or HMPREF0794_RS08835 or EQW00_RS07735 or HMPREF0794_RS10935

161. Lysophospholipase L2 (2-acylglycerophosphoethanolamine, n-C12:0), EC 3.1.1.5
   2-Acyl-sn-glycero-3-phosphoethanolamine (n-C12:0) + Water => laurate + sn-Glycero-3-phosphoethanolamine + proton  (cytosol)
   Genes: EQW00_RS05520 or HMPREF0794_RS08835 or EQW00_RS07735 or HMPREF0794_RS10935

162. Lysophospholipase L2 (2-acylglycerophosphoethanolamine, n-C14:0), EC 3.1.1.5
   2-Acyl-sn-glycero-3-phosphoethanolamine (n-C14:0) + Water => sn-Glycero-3-phosphoethanolamine + proton + tetradecanoate (n-C14:0)  (cytosol)
   Genes: HMPREF0794_RS10935 or EQW00_RS07735 or EQW00_RS05520 or HMPREF0794_RS08835

163. Lysophospholipase L2 (2-acylglycerophosphoethanolamine, n-C14:1), EC 3.1.1.5
   2-Acyl-sn-glycero-3-phosphoethanolamine (n-C14:1) + Water => sn-Glycero-3-phosphoethanolamine + proton + tetradecenoate (n-C14:1)  (cytosol)
   Genes: EQW00_RS07735 or HMPREF0794_RS10935 or HMPREF0794_RS08835 or EQW00_RS05520

164. Lysophospholipase L2 (2-acylglycerophosphoethanolamine, n-C16:0), EC 3.1.1.5
   2-Acyl-sn-glycero-3-phosphoethanolamine (n-C16:0) + Water => sn-Glycero-3-phosphoethanolamine + proton + Hexadecanoate (n-C16:0)  (cytosol)
   Genes: HMPREF0794_RS10935 or EQW00_RS07735 or HMPREF0794_RS08835 or EQW00_RS05520

165. Lysophospholipase L2 (2-acylglycerophosphoethanolamine, n-C16:1), EC 3.1.1.5
   2-Acyl-sn-glycero-3-phosphoethanolamine (n-C16:1) + Water => sn-Glycero-3-phosphoethanolamine + proton + Hexadecenoate (n-C16:1)  (cytosol)
   Genes: EQW00_RS05520 or HMPREF0794_RS08835 or EQW00_RS07735 or HMPREF0794_RS10935

166. Lysophospholipase L2 (2-acylglycerophosphoethanolamine, n-C18:0), EC 3.1.1.5
   2-Acyl-sn-glycero-3-phosphoethanolamine (n-C18:0) + Water => sn-Glycero-3-phosphoethanolamine + proton + octadecanoate (n-C18:0)  (cytosol)
   Genes: EQW00_RS05520 or HMPREF0794_RS08835 or EQW00_RS07735 or HMPREF0794_RS10935

167. Lysophospholipase L2 (2-acylglycerophosphoethanolamine, n-C18:1), EC 3.1.1.5
   2-Acyl-sn-glycero-3-phosphoethanolamine (n-C18:1) + Water => sn-Glycero-3-phosphoethanolamine + proton + octadecenoate (n-C18:1)  (cytosol)
   Genes: HMPREF0794_RS08835 or EQW00_RS05520 or HMPREF0794_RS10935 or EQW00_RS07735

168. Lysophospholipase L2 (2-acylglycerophosphoglycerol, n-C12:0), EC 3.1.1.5
   2-Acyl-sn-glycero-3-phosphoglycerol (n-C12:0) + Water => laurate + Glycerophosphoglycerol + proton  (cytosol)
   Genes: HMPREF0794_RS10935 or EQW00_RS07735 or HMPREF0794_RS08835 or EQW00_RS05520

169. Lysophospholipase L2 (2-acylglycerophosphoglycerol, n-C14:0), EC 3.1.1.5
   2-Acyl-sn-glycero-3-phosphoglycerol (n-C14:0) + Water => Glycerophosphoglycerol + proton + tetradecanoate (n-C14:0)  (cytosol)
   Genes: HMPREF0794_RS10935 or EQW00_RS07735 or HMPREF0794_RS08835 or EQW00_RS05520

170. Lysophospholipase L2 (2-acylglycerophosphoglycerol, n-C14:1), EC 3.1.1.5
   2-Acyl-sn-glycero-3-phosphoglycerol (n-C14:1) + Water => Glycerophosphoglycerol + proton + tetradecenoate (n-C14:1)  (cytosol)
   Genes: EQW00_RS05520 or HMPREF0794_RS08835 or HMPREF0794_RS10935 or EQW00_RS07735

171. Lysophospholipase L2 (2-acylglycerophosphoglycerol, n-C16:0), EC 3.1.1.5
   2-Acyl-sn-glycero-3-phosphoglycerol (n-C16:0) + Water => Glycerophosphoglycerol + proton + Hexadecanoate (n-C16:0)  (cytosol)
   Genes: EQW00_RS07735 or HMPREF0794_RS10935 or HMPREF0794_RS08835 or EQW00_RS05520

172. Lysophospholipase L2 (2-acylglycerophosphoglycerol, n-C16:1), EC 3.1.1.5
   2-Acyl-sn-glycero-3-phosphoglycerol (n-C16:1) + Water => Glycerophosphoglycerol + proton + Hexadecenoate (n-C16:1)  (cytosol)
   Genes: EQW00_RS05520 or HMPREF0794_RS08835 or EQW00_RS07735 or HMPREF0794_RS10935

173. Lysophospholipase L2 (2-acylglycerophosphoglycerol, n-C18:0), EC 3.1.1.5
   2-Acyl-sn-glycero-3-phosphoglycerol (n-C18:0) + Water => Glycerophosphoglycerol + proton + octadecanoate (n-C18:0)  (cytosol)
   Genes: HMPREF0794_RS08835 or EQW00_RS05520 or EQW00_RS07735 or HMPREF0794_RS10935

174. Lysophospholipase L2 (2-acylglycerophosphoglycerol, n-C18:1), EC 3.1.1.5
   2-Acyl-sn-glycero-3-phosphoglycerol (n-C18:1) + Water => Glycerophosphoglycerol + proton + octadecenoate (n-C18:1)  (cytosol)
   Genes: EQW00_RS05520 or HMPREF0794_RS08835 or EQW00_RS07735 or HMPREF0794_RS10935